One subsystem of Escherichia_coli_str__K-12_substr__MG1655_SEED_model (cdanielmachado/carveme_paper), a genome-scale metabolic model of Escherichia coli: 13 reactions and 9 genes.
The model file names no subsystems; reactions are grouped by the subsystem or pathway that their identifiers have in BiGG, VMH, KEGG or MetaCyc, so a group may be only a fragment of its pathway.

1. dimethyallyl diphosphate:NADP+ oxidoreductase, EC 1.17.1.2
   NADPH + H+ + 1-Hydroxy-2-methyl-2-butenyl 4-diphosphate → H2O + NADP + DMAPP  (cytosol_0)
   Genes: ispH [b0029]

2. Isopentenyl-diphosphate delta3-delta2-isomerase, EC 5.3.3.2
   Isopentenyldiphosphate ⇌ DMAPP  (cytosol_0)
   Genes: idi [b2889]

3. Dimethylallyl-diphosphate:isopentenyl-diphosphate, EC 2.5.1.1
   Isopentenyldiphosphate + DMAPP → PPi + H+ + Geranyldiphosphate  (cytosol_0)
   Genes: unknown genes and ispA [b0421] and ispB [b3187]

4. Geranyl-diphosphate:isopentenyl-diphosphate geranyltrans-transferase, EC 2.5.1.10
   Isopentenyldiphosphate + Geranyldiphosphate → PPi + H+ + Farnesyldiphosphate  (cytosol_0)
   Genes: (ispA [b0421] and ispB [b3187] and unknown genes or ispA [b0421]

5. trans trans Farnesyl diphosphate isopentenyl diphosphate farnesyltranstransferase, EC 2.5.1.29
   Isopentenyldiphosphate + Farnesyldiphosphate → PPi + H+ + Geranylgeranyl diphosphate  (cytosol_0)
   Genes: ispB [b3187]

6. Undecaprenyl diphosphate synthase, EC 2.5.1.31
   8 Isopentenyldiphosphate + Farnesyldiphosphate ⇌ 8 PPi + 8 H+ + Bactoprenyl diphosphate  (cytosol_0)
   Genes: ispU [b0174]

7. 1-Deoxy-D-xylulose-5-phosphate isomeroreductase, EC 1.1.1.267
   NADP + 2-C-methyl-D-erythritol4-phosphate ⇌ NADPH + H+ + 1-deoxy-D-xylulose5-phosphate  (cytosol_0)
   Genes: dxr [b0173]

8. 1-hydroxy-2-methyl-2-(E)-butenyl 4-diphosphate reductase (dmpp), EC 1.17.1.2
   NADH + H+ + 1-Hydroxy-2-methyl-2-butenyl 4-diphosphate → H2O + NAD + DMAPP  (cytosol_0)
   Genes: ispH [b0029]

9. isopentenyl diphosphate NAD plus oxidoreductase, EC 1.17.1.2
   NADH + H+ + 1-Hydroxy-2-methyl-2-butenyl 4-diphosphate → H2O + NAD + Isopentenyldiphosphate  (cytosol_0)
   Genes: ispH [b0029]

10. CTP: 2-C-Methyl-D-erythritol 4-phosphate cytidylyltransferase, EC 2.7.7.60
   CTP + 2-C-methyl-D-erythritol4-phosphate ⇌ PPi + 4--cytidine5-diphospho-2-C-methyl-D-erythritol  (cytosol_0)
   Genes: ispD [b2747]

11. ATP 4 Cytidine 5 diphospho 2 C methyl D erythritol 2 phosphotransferase, EC 2.7.1.148
   ATP + 4--cytidine5-diphospho-2-C-methyl-D-erythritol ⇌ ADP + H+ + 2-phospho-4--cytidine5-diphospho-2-C-methyl-D-erythritol  (cytosol_0)
   Genes: ispE [b1208]

12. 2 Phospho 4 cytidine 5 diphospho 2 C methyl D erythritol CMP lyase cyclizing, EC 4.6.1.12
   2-phospho-4--cytidine5-diphospho-2-C-methyl-D-erythritol ⇌ CMP + 2-C-methyl-D-erythritol2-4-cyclodiphosphate  (cytosol_0)
   Genes: ispF [b2746]

13. isopentenyl-diphosphate:NAD(P)+ oxidoreductase, EC 1.17.1.2
   NADPH + H+ + 1-Hydroxy-2-methyl-2-butenyl 4-diphosphate → H2O + NADP + Isopentenyldiphosphate  (cytosol_0)
   Genes: ispH [b0029]

Subsystem: Terpenoid backbone biosynthesis